225992.5 (emmamglass/ProbioticsAndWomensHealth): Cyanoamino acid metabolism
Organism: Comamonas kerstersii
5 reactions and 5 genes.
The model file names no subsystems; reactions are grouped by the subsystem or pathway that their identifiers have in BiGG, VMH, KEGG or MetaCyc, so a group may be only a fragment of its pathway.
The model names genes by KEGG entries, such as hpaz:K756_11830. These are probably homologs, not this organism's own genes.

- L-3-Cyanoalanine + L-Glutamate ⇌ gamma-Glutamyl-beta-cyanoalanine + H2O in the cytosol. (5-Glutamyl)-peptide:amino-acid 5-glutamyltransferase (EC 2.3.2.2), encoded by hpaz:K756_11830 or cke:B5M06_01205.
- H2O + (R)-Prunasin ⇌ Mandelonitrile + ALPHA-D-GLUCOSE in the cytosol. (R)-Prunasin beta-D-glucohydrolase (EC 3.2.1.118), encoded by lxy:O159_27230 or noa:BKM31_32915.
- (R)-Prunasin + ALPHA-D-GLUCOSE ⇌ (R)-Amygdalin + H2O in the cytosol. amygdalin beta-glucosidase (EC 3.2.1.117), encoded by lxy:O159_27230 or noa:BKM31_32915.
- alpha-Aminopropiononitrile + 2 H2O + H+ ⇌ NH3 + D-Alanine in the cytosol. alpha-Aminopropiononitrile aminohydrolase (EC 3.5.5.1), encoded by dar:Daro_3329.
- 4-Amino-4-cyanobutanoic acid + 2 H2O ⇌ NH3 + D-Glutamate in the cytosol. gamma-Amino-gamma-cyanobutanoate aminohydrolase (EC 3.5.5.1), encoded by dar:Daro_3329.